Glycosphingolipid biosynthesis-globo series in Homo sapiens
Subsystem of ecModel (SysBioChalmers/EnzymeConstrained_humanModels), a genome-scale metabolic model of Homo sapiens. It holds 12 reactions and 9 genes.

reaction | equation | compartment | EC | gene rule | PMID
HMR_0809: HMR 0809 | globoside + UDP-galactose → galactosylgloboside + UDP | cytosol | 2.4.1.- | - | -
arm_HMR_0812: (arm) | CMP-N-acetylneuraminate + galactosylgloboside → pmet_HMR_0812 | cytosol | - | ST3GAL1 or ST3GAL4 or ST3GAL2 | -
HMR_0812No1: (No1) | 8.6806e-06 prot_Q11201 [extracellular] + pmet_HMR_0812 [cytosol] → CMP [cytosol] + monosialylgalactosylgloboside [cytosol] | several | - | ST3GAL1 | -
HMR_0812No2: (No2) | 0.00047081 prot_Q11206 [extracellular] + pmet_HMR_0812 [cytosol] → CMP [cytosol] + monosialylgalactosylgloboside [cytosol] | several | - | ST3GAL4 | -
HMR_0812No3: (No3) | 8.6806e-06 prot_Q16842 [extracellular] + pmet_HMR_0812 [cytosol] → CMP [cytosol] + monosialylgalactosylgloboside [cytosol] | several | - | ST3GAL2 | -
HMR_0803No1: (No1) | globotriaosylceramide [cytosol] + H2O [cytosol] + 2.7778e-11 prot_P06280 [extracellular] → galactose [cytosol] + LacCer pool [cytosol] | several | - | GLA | -
arm_HMR_0807: (arm) | globoside + H2O → pmet_HMR_0807 | cytosol | - | HEXB or HEXD or HEXA | -
HMR_0807No1: (No1) | 2.0032e-07 prot_P07686 [extracellular] + pmet_HMR_0807 [cytosol] → globotriaosylceramide [cytosol] + N-acetylgalactosamine [cytosol] | several | - | HEXB | -
HMR_0807No2: (No2) | 2.0032e-07 prot_Q8WVB3 [extracellular] + pmet_HMR_0807 [cytosol] → globotriaosylceramide [cytosol] + N-acetylgalactosamine [cytosol] | several | - | HEXD | -
HMR_0807No3: (No3) | 2.0032e-07 prot_P06865 [extracellular] + pmet_HMR_0807 [cytosol] → globotriaosylceramide [cytosol] + N-acetylgalactosamine [cytosol] | several | - | HEXA | -
HMR_0810No1: (No1) | globoside [cytosol] + UDP-N-acetyl-D-galactosamine [cytosol] + 8.0051e-05 prot_Q8N5D6 [extracellular] → IV3GalNAca-Gb4Cer [cytosol] + UDP [cytosol] | several | - | GBGT1 | -
HMR_0811No1: (No1) | H2O [cytosol] + IV3GalNAca-Gb4Cer [cytosol] + 1.7042e-05 prot_P17050 [extracellular] → globoside [cytosol] + N-acetylgalactosamine [cytosol] | several | - | NAGA | -